# Biosynthesis of nucleotide sugars - Sylvia atricapilla (blackcap)
KEGG pathway sati01250
Organism: Sylvia atricapilla (blackcap) (Eukaryotes > Animals > Birds > Passeriformes)
The steps and any description are KEGG's general ones. This genome's genes are matched to them by orthology.
Only part of this genome's gene assignments is listed here.
Class: Pathway map

CMP-Neu5Ac/Neu5Gc biosynthesis, animals, UDP-GlcNAc => CMP-Neu5Ac => CMP-Neu5Gc (module M00955, complete in this genome):
1. UDP-N-acetyl-alpha-D-glucosamine => N-Acetyl-D-mannosamine. UDP-N-acetyl-alpha-D-glucosamine + H2O <=> N-Acetyl-D-mannosamine + UDP (R00414, EC 3.2.1.183). Catalysed by bifunctional UDP-N-acetylglucosamine 2-epimerase / N-acetylmannosamine kinase: GNE (136374427).
2. N-Acetyl-D-mannosamine => N-Acetyl-D-mannosamine 6-phosphate. ATP + N-Acetyl-D-mannosamine <=> ADP + N-Acetyl-D-mannosamine 6-phosphate (R02705, EC 2.7.1.60). Catalysed by bifunctional UDP-N-acetylglucosamine 2-epimerase / N-acetylmannosamine kinase: GNE.
3. N-Acetyl-D-mannosamine 6-phosphate => N-Acetylneuraminate 9-phosphate. N-Acetylneuraminate 9-phosphate + Orthophosphate <=> N-Acetyl-D-mannosamine 6-phosphate + Phosphoenolpyruvate + H2O (R04435, EC 2.5.1.56, 2.5.1.57). Catalysed by sialic acid synthase: NANS (136374431).
4. N-Acetylneuraminate 9-phosphate => N-Acetylneuraminate. N-Acetylneuraminate 9-phosphate + H2O <=> N-Acetylneuraminate + Orthophosphate (R01805, EC 3.1.3.29). Catalysed by N-acylneuraminate-9-phosphatase: NANP (136359347).
5. N-Acetylneuraminate <=> CMP-N-acetylneuraminate. CTP + N-Acetylneuraminate <=> Diphosphate + CMP-N-acetylneuraminate (R01117, EC 2.7.7.43). Catalysed by N-acylneuraminate/3-deoxy-D-glycero-D-galacto-nononate cytidylyltransferase: CMAS (136361589).
6. CMP-N-acetylneuraminate <=> CMP-N-glycoloylneuraminate. Reaction R01115.

UDP-GlcNAc biosynthesis, eukaryotes, Fru-6P => UDP-GlcNAc (module M00892, complete in this genome):
1. D-Fructose 6-phosphate => D-Glucosamine 6-phosphate. L-Glutamine + D-Fructose 6-phosphate <=> L-Glutamate + D-Glucosamine 6-phosphate (R00768, EC 2.6.1.16). Catalysed by glutamine---fructose-6-phosphate transaminase (isomerizing): GFPT2 (136367467), GFPT1 (136372553).
2. D-Glucosamine 6-phosphate => N-Acetyl-D-glucosamine 6-phosphate. Acetyl-CoA + D-Glucosamine 6-phosphate <=> CoA + N-Acetyl-D-glucosamine 6-phosphate (R02058, EC 2.3.1.4). Catalysed by glucosamine-phosphate N-acetyltransferase: GNPNAT1 (136362742).
3. N-Acetyl-D-glucosamine 6-phosphate <=> N-Acetyl-alpha-D-glucosamine 1-phosphate (R08193, EC 5.4.2.3). Catalysed by phosphoacetylglucosamine mutase: PGM3 (136358916).
4. N-Acetyl-alpha-D-glucosamine 1-phosphate => UDP-N-acetyl-alpha-D-glucosamine. UTP + N-Acetyl-alpha-D-glucosamine 1-phosphate <=> Diphosphate + UDP-N-acetyl-alpha-D-glucosamine (R00416, EC 2.7.7.23). Catalysed by UDP-N-acetylglucosamine/UDP-N-acetylgalactosamine diphosphorylase: UAP1 (136364801), UAP1L1 (136369651).

UDP-Glc biosynthesis, Glc => UDP-Glc (module M00549, complete in this genome):
1. alpha-D-Glucose => alpha-D-Glucose 6-phosphate. ATP + alpha-D-Glucose <=> ADP + alpha-D-Glucose 6-phosphate (R01786, EC 2.7.1.1, 2.7.1.2). Catalysed by hexokinase: HK1 (136364418), 136364421, HK3 (136367566), HK2 (136372452); glucokinase: GCK (136372457).
2. alpha-D-Glucose 6-phosphate => D-Glucose 1-phosphate. D-Glucose 1-phosphate <=> alpha-D-Glucose 6-phosphate (R00959, EC 5.4.2.2). Catalysed by phosphoglucomutase: PGM1 (136365082); phosphoglucomutase / phosphopentomutase: PGM2 (136360127).
3. D-Glucose 1-phosphate => UDP-glucose. UTP + D-Glucose 1-phosphate <=> Diphosphate + UDP-glucose (R00289, EC 2.7.7.9). Catalysed by UTP--glucose-1-phosphate uridylyltransferase: UGP2 (136359635).

GDP-Man biosynthesis, Man => GDP-Man (module M01015, complete in this genome):
1. D-Mannose => D-Mannose 6-phosphate. ATP + D-Mannose <=> ADP + D-Mannose 6-phosphate (R01326, EC 2.7.1.1). Catalysed by hexokinase: HK1, 136364421, HK3, HK2.
2. D-Mannose 6-phosphate <=> D-Mannose 1-phosphate (R01818, EC 5.4.2.8). Catalysed by phosphomannomutase: PMM1 (136361696), PMM2 (136368157).
3. D-Mannose 1-phosphate => GDP-mannose. GTP + D-Mannose 1-phosphate <=> Diphosphate + GDP-mannose (R00885, EC 2.7.7.13). Catalysed by mannose-1-phosphate guanylyltransferase: GMPPA (136363570), GMPPB (136366128).

UDP-Gal biosynthesis, Gal => UDP-Gal (module M00554, complete in this genome):
1. alpha-D-Galactose => alpha-D-Galactose 1-phosphate. ATP + alpha-D-Galactose <=> ADP + alpha-D-Galactose 1-phosphate (R01092, EC 2.7.1.6). Catalysed by galactokinase: GALK1 (136369276).
2. alpha-D-Galactose 1-phosphate => UDP-alpha-D-galactose. UDP-glucose + alpha-D-Galactose 1-phosphate <=> D-Glucose 1-phosphate + UDP-alpha-D-galactose (R00955, EC 2.7.7.12). Catalysed by UDPglucose--hexose-1-phosphate uridylyltransferase: GALT (136373631).

GDP-L-Fuc biosynthesis, GDP-Man => GDP-L-Fuc (module M01016, complete in this genome):
1. GDP-mannose => GDP-4-dehydro-6-deoxy-D-mannose. GDP-mannose <=> GDP-4-dehydro-6-deoxy-D-mannose + H2O (R00888, EC 4.2.1.47). Catalysed by GDPmannose 4,6-dehydratase: GMDS (136365352).
2. GDP-4-dehydro-6-deoxy-D-mannose => GDP-L-fucose. GDP-L-fucose + NADP+ <=> GDP-4-dehydro-6-deoxy-D-mannose + NADPH + H+ (R05692, EC 1.1.1.271). Catalysed by GDP-L-fucose synthase: GFUS (136372500).

UDP-Xyl/L-Ara biosynthesis, UDP-Glc => UDP-Xyl => UDP-L-Ala (module M00997, partly present):
1. UDP-glucose => UDP-glucuronate. UDP-glucose + H2O + 2 NAD+ <=> UDP-glucuronate + 2 NADH + 2 H+ (R00286, EC 1.1.1.22). Catalysed by UDPglucose 6-dehydrogenase: UGDH (136360115).
2. UDP-glucuronate => UDP-D-xylose. UDP-glucuronate <=> UDP-D-xylose + CO2 (R01384, EC 4.1.1.35). Catalysed by UDP-glucuronate decarboxylase: UXS1 (136357980).
3. UDP-D-xylose <=> UDP-L-arabinose. Reaction R01473.

Further reactions:
- dTDP-glucose => dTDP-4-oxo-6-deoxy-D-glucose. dTDP-glucose <=> dTDP-4-oxo-6-deoxy-D-glucose + H2O (R06513, EC 4.2.1.46). Catalysed by dTDP-glucose 4,6-dehydratase: TGDS (136357843).
- D-Fructose 6-phosphate <=> D-Mannose 6-phosphate. D-Mannose 6-phosphate <=> D-Fructose 6-phosphate (R00772, EC 5.3.1.8). Catalysed by mannose-6-phosphate isomerase: MPI (136367198).
- N-Acetyl-alpha-D-galactosamine 1-phosphate => UDP-N-acetyl-D-galactosamine. UTP + N-Acetyl-alpha-D-galactosamine 1-phosphate <=> Diphosphate + UDP-N-acetyl-D-galactosamine (R10183, EC 2.7.7.83). Catalysed by UDP-N-acetylglucosamine/UDP-N-acetylgalactosamine diphosphorylase: UAP1, UAP1L1.
- D-Mannose 6-phosphate => 3-Deoxy-D-glycero-D-galacto-non-2-ulopyranosonate 9-phosphate. Phosphoenolpyruvate + D-Mannose 6-phosphate + H2O <=> 3-Deoxy-D-glycero-D-galacto-non-2-ulopyranosonate 9-phosphate + Orthophosphate (R11439, EC 2.5.1.132). Catalysed by sialic acid synthase: NANS.
- 3-Deoxy-D-glycero-D-galacto-non-2-ulopyranosonate => CMP-3-deoxy-D-glycero-D-galacto-non-2-ulopyranosonate. CTP + 3-Deoxy-D-glycero-D-galacto-non-2-ulopyranosonate <=> Diphosphate + CMP-3-deoxy-D-glycero-D-galacto-non-2-ulopyranosonate (R11441, EC 2.7.7.92). Catalysed by N-acylneuraminate/3-deoxy-D-glycero-D-galacto-nononate cytidylyltransferase: CMAS.
- myo-Inositol => D-Glucuronate. myo-Inositol + Oxygen <=> D-Glucuronate + H2O (R01184, EC 1.13.99.1). Catalysed by inositol oxygenase: MIOX (136362005).
- N-Acetyl-D-glucosamine => N-Acetyl-D-glucosamine 6-phosphate. ATP + N-Acetyl-D-glucosamine <=> ADP + N-Acetyl-D-glucosamine 6-phosphate (R01201, EC 2.7.1.59). Catalysed by N-acetylglucosamine kinase: NAGK (136360342).
- UDP-glucose <=> UDP-alpha-D-galactose (R00291, EC 5.1.3.2). Catalysed by UDP-glucose 4-epimerase: GALE (136371160).
- L-Fucose 1-phosphate => GDP-L-fucose. GTP + L-Fucose 1-phosphate <=> Diphosphate + GDP-L-fucose (R01951, EC 2.7.7.30). Catalysed by fucose-1-phosphate guanylyltransferase: FPGT (136365036).
- alpha-D-Glucose 6-phosphate <=> D-Fructose 6-phosphate (R13199, EC 5.3.1.9). Catalysed by glucose-6-phosphate isomerase: GPI (136366707).
- D-Fructose => D-Fructose 6-phosphate. ATP + D-Fructose <=> ADP + D-Fructose 6-phosphate (R00760, EC 2.7.1.1). Catalysed by hexokinase: HK1, 136364421, HK3, HK2.
- D-Glucosamine => D-Glucosamine 6-phosphate. ATP + D-Glucosamine <=> ADP + D-Glucosamine 6-phosphate (R01961, EC 2.7.1.1). Catalysed by hexokinase: HK1, 136364421, HK3, HK2.
- N-Acetyl-D-galactosamine => N-Acetyl-alpha-D-galactosamine 1-phosphate. N-Acetyl-D-galactosamine + ATP <=> N-Acetyl-alpha-D-galactosamine 1-phosphate + ADP (R08967, EC 2.7.1.157). Catalysed by N-acetylgalactosamine kinase: GALK2 (136367049).

Modules complete in this genome:
- UDP-Glc biosynthesis, Glc => UDP-Glc (M00549)
- UDP-Gal biosynthesis, Gal => UDP-Gal (M00554)
- UDP-GlcNAc biosynthesis, eukaryotes, Fru-6P => UDP-GlcNAc (M00892)
- CMP-Neu5Ac/Neu5Gc biosynthesis, animals, UDP-GlcNAc => CMP-Neu5Ac => CMP-Neu5Gc (M00955)
- GDP-L-Fuc biosynthesis, GDP-Man => GDP-L-Fuc (M01016)
- UDP-GlcNAc biosynthesis, GlcNAc => UDP-GlcNAc (M01003)
- GDP-Man biosynthesis, Man => GDP-Man (M01015)
- GDP-Man biosynthesis, Fru-6P => GDP-Man (M01000)
